Nucleotide Salvage Pathway in an organism or community that the file does not name
Subsystem of P1_F2 (Mvgnu/glyclact), a genome-scale metabolic model of an organism or community that the file does not name. It holds 147 reactions and 118 genes.
The model file names no subsystems; reactions are grouped by the subsystem or pathway that their identifiers have in BiGG, VMH, KEGG or MetaCyc, so a group may be only a fragment of its pathway.

reaction | equation | compartment | EC | gene rule | PMID
2',3'-cyclic-nucleotide phosphodiesterase (UMP) (periplasm) | 2',3'-Cyclic UMP + H2O -> 3 UMP + H+ | periplasm | 3.1.4.16 | HKFHAEKI_01746 | -
3'-nucleotidase (UMP) (periplasm) | 3 UMP + H2O -> Phosphate + Uridine | periplasm | 3.1.3.6 | HKFHAEKI_01746 or HKFHAEKI_02495 | -
2',3'-cyclic-nucleotide phosphodiesterase (CMP) (periplasm) | 2',3'-Cyclic CMP + H2O -> 3 CMP + H+ | periplasm | 3.1.4.16 | HKFHAEKI_01746 | -
3'-nucleotidase (CMP) (periplasm) | 3 CMP + H2O -> Cytidine + Phosphate | periplasm | 3.1.3.6 | HKFHAEKI_01746 or HKFHAEKI_02495 or HKFHAEKI_04239 | -
2',3'-cyclic-nucleotide phosphodiesterase (AMP) (periplasm) | 2',3'-Cyclic AMP + H2O -> 3 AMP + H+ | periplasm | 3.1.4.16 | HKFHAEKI_01746 | -
3'-nucleotidase (AMP) (periplasm) | 3 AMP + H2O -> Adenosine + Phosphate | periplasm | 3.1.3.6 | HKFHAEKI_01746 or HKFHAEKI_02495 or HKFHAEKI_04239 | -
2',3'-cyclic-nucleotide phosphodiesterase (GMP) (periplasm) | 2',3'-Cyclic GMP + H2O -> Guanosine 3 phosphate + H+ | periplasm | 3.1.4.16 | HKFHAEKI_01746 | -
3'-nucleotidase (GMP) (periplasm) | Guanosine 3 phosphate + H2O -> Guanosine + Phosphate | periplasm | 3.1.3.6 | HKFHAEKI_01746 or HKFHAEKI_02495 | -
Adenylate kinase | AMP + ATP <-> 2 ADP | cytosol | 2.7.4.3 | HKFHAEKI_02602 | -
Adentylate kinase (GTP) | AMP + GTP <-> ADP + GDP | cytosol | 2.7.4.10, 2.7.4.4 | HKFHAEKI_02602 | -
Adenylate cyclase | ATP -> CAMP + Diphosphate | cytosol | 4.6.1.1 | HKFHAEKI_01774 or HKFHAEKI_02008 or HKFHAEKI_03577 or HKFHAEKI_04614 | -
3',5'-cyclic-nucleotide phosphodiesterase | CAMP + H2O -> AMP + H+ | cytosol | 3.1.4.17, 3.1.4.53 | HKFHAEKI_01995 or HKFHAEKI_03597 or HKFHAEKI_04128 | -
ADPribose diphosphatase | ADPribose + H2O -> AMP + 2 H+ + Alpha-D-Ribose 5-phosphate | cytosol | 3.6.1.13 | HKFHAEKI_01997 or HKFHAEKI_03310 | -
AMP nucleosidase | AMP + H2O -> Adenine + Alpha-D-Ribose 5-phosphate | cytosol | 3.2.2.4 | HKFHAEKI_00398 | -
Adenine deaminase | Adenine + H2O + H+ -> Hypoxanthine + Ammonium | cytosol | 3.5.4.2 | HKFHAEKI_00203 | -
Hypoxanthine phosphoribosyltransferase (Hypoxanthine) | Hypoxanthine + 5-Phospho-alpha-D-ribose 1-diphosphate -> IMP + Diphosphate | cytosol | 2.4.2.8 | HKFHAEKI_01412 or HKFHAEKI_02446 | -
5'-nucleotidase (IMP) | H2O + IMP -> Inosine + Phosphate | cytosol | 3.1.3.5, 3.1.3.99 | HKFHAEKI_03308 or HKFHAEKI_04239 | -
Insosine kinase | ATP + Inosine -> ADP + H+ + IMP | cytosol | 2.7.1.73 | HKFHAEKI_02604 | -
Purine-nucleoside phosphorylase (Inosine) | Inosine + Phosphate <-> Hypoxanthine + Alpha-D-Ribose 1-phosphate | cytosol | 2.4.2.1, 2.4.2.15 | HKFHAEKI_01557 or HKFHAEKI_03909 | -
Purine-nucleoside phosphorylase (Deoxyinosine) | Deoxyinosine + Phosphate <-> 2-Deoxy-D-ribose 1-phosphate + Hypoxanthine | cytosol | 2.4.2.1, 2.4.2.4 | HKFHAEKI_01557 or HKFHAEKI_03909 | -
Deoxyuridine phosphorylase | Deoxyuridine + Phosphate <-> 2-Deoxy-D-ribose 1-phosphate + Uracil | cytosol | 2.4.2.1, 2.4.2.2, 2.4.2.3, 2.4.2.4 | HKFHAEKI_01557 or HKFHAEKI_01559 | -
Purine-nucleoside phosphorylase (Deoxyadenosine) | Deoxyadenosine + Phosphate <-> 2-Deoxy-D-ribose 1-phosphate + Adenine | cytosol | 2.4.2.1 | HKFHAEKI_01557 | -
Purine-nucleoside phosphorylase (Deoxyguanosine) | Deoxyguanosine + Phosphate <-> 2-Deoxy-D-ribose 1-phosphate + Guanine | cytosol | 2.4.2.1, 2.4.2.4 | HKFHAEKI_01557 or HKFHAEKI_03909 | -
Thymidine phosphorylase | Phosphate + Thymidine <-> 2-Deoxy-D-ribose 1-phosphate + Thymine | cytosol | 2.4.2.2, 2.4.2.4 | HKFHAEKI_01559 | -
Guanine deaminase | Guanine + H2O + H+ -> Ammonium + Xanthine | cytosol | 3.5.4.3 | HKFHAEKI_01022 or HKFHAEKI_01648 | -
Purine-nucleoside phosphorylase (Xanthosine) | Phosphate + Xanthosine <-> Alpha-D-Ribose 1-phosphate + Xanthine | cytosol | 2.4.2.-, 2.4.2.1 | HKFHAEKI_03909 | -
Purine-nucleoside phosphorylase (Adenosine) | Adenosine + Phosphate <-> Adenine + Alpha-D-Ribose 1-phosphate | cytosol | 2.4.2.1 | HKFHAEKI_01557 | -
Adenine phosphoribosyltransferase | Adenine + 5-Phospho-alpha-D-ribose 1-diphosphate -> AMP + Diphosphate | cytosol | 2.4.2.7, 2.4.2.8 | HKFHAEKI_02596 | -
Purine-nucleoside phosphorylase (Guanosine) | Guanosine + Phosphate <-> Guanine + Alpha-D-Ribose 1-phosphate | cytosol | 2.4.2.1, 2.4.2.15 | HKFHAEKI_01557 or HKFHAEKI_03909 | -
Guanine phosphoribosyltransferase | Guanine + 5-Phospho-alpha-D-ribose 1-diphosphate -> GMP + Diphosphate | cytosol | 2.4.2.22, 2.4.2.7, 2.4.2.8 | HKFHAEKI_01412 or HKFHAEKI_02446 | -
Guanylate kinase (GMP:ATP) | ATP + GMP <-> ADP + GDP | cytosol | 2.7.4.8 | HKFHAEKI_02818 | -
5'-nucleotidase (GMP) | GMP + H2O -> Guanosine + Phosphate | cytosol | 3.1.3.5 | HKFHAEKI_03308 or HKFHAEKI_03712 or HKFHAEKI_04239 | -
Guanosine kinase | ATP + Guanosine -> ADP + GMP + H+ | cytosol | 2.7.1.73 | HKFHAEKI_02604 | -
Pyrimidine-nucleoside phosphorylase (uracil) | Phosphate + Uridine <-> Alpha-D-Ribose 1-phosphate + Uracil | cytosol | 2.4.2.2, 2.4.2.3 | HKFHAEKI_04594 | -
Pyrimidine oxygenase | H+ + NADH + O2 + Uracil -> NAD+ + Ureidoacrylate peracid | cytosol | - | HKFHAEKI_00985 or (HKFHAEKI_00980 and HKFHAEKI_00985) | -
Peroxyureidoacrylate hydrolase | H2O + Ureidoacrylate peracid -> Carbamate + H+ + Peroxyaminoacrylate | cytosol | 3.5.1.110 | HKFHAEKI_00981 | -
Carbamate deaminase | Carbamate + 2 H+ -> CO2 + Ammonium | cytosol | 3.5.1.110, 4.2.1.104 | none (spontaneous) | -
Peroxyaminoacrylate reductase | NADH + Peroxyaminoacrylate -> 3-Aminoacrylate + H2O + NAD+ | cytosol | - | HKFHAEKI_00982 | -
3-aminoacrylate hydrolase | 3-Aminoacrylate + H2O + H+ -> Malonate semialdehyde + Ammonium | cytosol | 3.5.1.- | HKFHAEKI_00983 | -
Uracil phosphoribosyltransferase | 5-Phospho-alpha-D-ribose 1-diphosphate + Uracil -> Diphosphate + UMP | cytosol | 2.4.2.9 | HKFHAEKI_03857 | -
5'-nucleotidase (UMP) | H2O + UMP -> Phosphate + Uridine | cytosol | 3.1.3.5 | HKFHAEKI_01568 or HKFHAEKI_03712 or HKFHAEKI_04239 | -
Uridine kinase  ATPUridine | ATP + Uridine -> ADP + H+ + UMP | cytosol | 2.7.1.213, 2.7.1.48 | HKFHAEKI_00239 | -
UMP kinase | ATP + UMP <-> ADP + UDP | cytosol | 2.7.4.14, 2.7.4.22, 2.7.4.4 | HKFHAEKI_01113 or HKFHAEKI_01374 | -
Uridine kinase (GTP:Uridine) | GTP + Uridine -> GDP + H+ + UMP | cytosol | 2.7.1.48 | HKFHAEKI_00239 | -
Xanthine dehydrogenase | H2O + NAD+ + Xanthine -> H+ + NADH + Urate | cytosol | 1.17.1.4 | HKFHAEKI_01027 | -
Xanthine phosphoribosyltransferase | 5-Phospho-alpha-D-ribose 1-diphosphate + Xanthine -> Diphosphate + Xanthosine 5'-phosphate | cytosol | 2.4.2.22, 2.4.2.8 | HKFHAEKI_02446 | -
5'-nucleotidase (XMP) | H2O + Xanthosine 5'-phosphate -> Phosphate + Xanthosine | cytosol | 3.1.3.5 | HKFHAEKI_04239 | -
Xanthosine hydrolase | H2O + Xanthosine -> D-Ribose + Xanthine | cytosol | 3.2.2.1 | - | -
Ap4A synthetase | 2 ATP + H+ -> P1,P4-Bis(5'-adenosyl) tetraphosphate + Diphosphate | cytosol | 2.7.7 | HKFHAEKI_01864 | -
Ap4A hydrolase | P1,P4-Bis(5'-adenosyl) tetraphosphate + H2O -> 2 ADP + 2 H+ | cytosol | 3.6.1.41 | HKFHAEKI_00633 or HKFHAEKI_01492 | -
ATP amine hydrolysis (spontaneous) | ATP + H2O + H+ -> ITP + Ammonium | cytosol | 3.5.4.17, 3.5.4.18 | none (spontaneous) | -
Adentylate kinase (ITP) | AMP + ITP <-> ADP + IDP | cytosol | - | HKFHAEKI_02602 | -
Nucleoside-triphosphatase (ITP) | H2O + ITP -> H+ + IDP + Phosphate | cytosol | 3.6.1.5 | HKFHAEKI_01539 or HKFHAEKI_04748 | -
Nucleoside triphosphate pyrophosphorylase (itp) | H2O + ITP -> H+ + IMP + Diphosphate | cytosol | 3.6.1.-, 3.6.1.8, 3.6.1.9 | HKFHAEKI_01928 | -
Cytosine deaminase | Cytosine + H2O + H+ -> Ammonium + Uracil | cytosol | 3.5.4.1 | HKFHAEKI_03327 or HKFHAEKI_03781 or HKFHAEKI_04452 | -
Cytidylate kinase (CMP) | ATP + CMP <-> ADP + CDP | cytosol | 2.7.4.14, 2.7.4.25 | HKFHAEKI_01113 | -
CDP phosphohydrolase | CDP + H2O -> CMP + H+ + Phosphate | cytosol | 3.6.1.5, 3.6.1.6 | HKFHAEKI_02787 | -
Nucleoside-diphosphate kinase (ATP:CDP) | ATP + CDP <-> ADP + CTP | cytosol | 2.7.4.6 | HKFHAEKI_02602 or HKFHAEKI_03815 | -
Nucleoside-triphosphatase (CTP) | CTP + H2O -> CDP + H+ + Phosphate | cytosol | 3.6.1.15, 3.6.1.5 | HKFHAEKI_02814 or HKFHAEKI_04748 | -
Pyruvate kinase(4) | CDP + H+ + Phosphoenolpyruvate -> CTP + Pyruvate | cytosol | 2.7.1.40 | HKFHAEKI_00614 | -
Nucleoside triphosphate pyrophosphorylase (ctp) | CTP + H2O -> CMP + H+ + Diphosphate | cytosol | 3.6.1.65, 3.6.1.8, 3.6.1.9 | HKFHAEKI_02159 or HKFHAEKI_04261 | -
Ribonucleoside triphosphate reductase  CTP | CTP + Reduced thioredoxin -> DCTP + H2O + Oxidized thioredoxin | cytosol | 1.17.4.2 | HKFHAEKI_04468 | -
DCTP deaminase | DCTP + H2O + H+ -> DUTP + Ammonium | cytosol | 3.5.4.13 | HKFHAEKI_00240 | -
DUTP diphosphatase | DUTP + H2O -> DUMP + H+ + Diphosphate | cytosol | 3.6.1.-, 3.6.1.23, 3.6.1.9 | HKFHAEKI_02811 or HKFHAEKI_04439 | -
5'-nucleotidase (dUMP) | DUMP + H2O -> Deoxyuridine + Phosphate | cytosol | 3.1.3.5, 3.1.3.89 | HKFHAEKI_00068 or HKFHAEKI_01568 or HKFHAEKI_04239 | -
Deoxyuridine kinase (ATP:Deoxyuridine) | ATP + Deoxyuridine -> ADP + DUMP + H+ | cytosol | 2.7.1.145, 2.7.1.21 | HKFHAEKI_03369 | -
Thymidylate synthase | DUMP + 5,10-Methylenetetrahydrofolate -> 7,8-Dihydrofolate + DTMP | cytosol | 2.1.1.45 | HKFHAEKI_01804 | -
DTMP kinase | ATP + DTMP <-> ADP + DTDP | cytosol | 2.7.4.12, 2.7.4.13, 2.7.4.9 | HKFHAEKI_00897 | -
Nucleoside-diphosphate kinase (ATP:dTDP) | ATP + DTDP <-> ADP + DTTP | cytosol | 2.7.4.6 | HKFHAEKI_02602 or HKFHAEKI_03815 | -
Nucleoside triphosphate pyrophosphorylase (dttp) | DTTP + H2O -> DTMP + H+ + Diphosphate | cytosol | 3.6.1.19, 3.6.1.9 | HKFHAEKI_04044 or HKFHAEKI_04261 or HKFHAEKI_04439 | -
5'-nucleotidase (dTMP) | DTMP + H2O -> Phosphate + Thymidine | cytosol | 3.1.3.35, 3.1.3.5, 3.1.3.89 | HKFHAEKI_00068 or HKFHAEKI_01568 or HKFHAEKI_04239 | -
Thymidine kinase (ATP:thymidine) | ATP + Thymidine -> ADP + DTMP + H+ | cytosol | 2.7.1.145, 2.7.1.21 | HKFHAEKI_03369 | -
RE2954 | DTDP + H+ + Phosphoenolpyruvate -> DTTP + Pyruvate | cytosol | - | HKFHAEKI_00614 | -
Uridylate kinase (dUMP) | ATP + DUMP <-> ADP + DUDP | cytosol | 2.7.4.13, 2.7.4.4, 2.7.4.9 | HKFHAEKI_01374 | -
Nucleoside-diphosphate kinase (ATP:dUDP) | ATP + DUDP <-> ADP + DUTP | cytosol | 2.7.4.6 | HKFHAEKI_02602 or HKFHAEKI_03815 | -
Nucleoside-diphosphate kinase (ATP:dCDP) | ATP + DCDP <-> ADP + DCTP | cytosol | 2.7.4.6 | HKFHAEKI_02602 or HKFHAEKI_03815 | -
Nucleoside triphosphate pyrophosphorylase (dctp) | DCTP + H2O -> DCMP + H+ + Diphosphate | cytosol | 3.6.1.12, 3.6.1.65, 3.6.1.9 | HKFHAEKI_02159 or HKFHAEKI_04261 or HKFHAEKI_04439 | -
Cytidylate kinase (dCMP) | ATP + DCMP <-> ADP + DCDP | cytosol | 2.7.4.13, 2.7.4.14, 2.7.4.25 | HKFHAEKI_01113 | -
5'-nucleotidase (dCMP) | DCMP + H2O -> Deoxycytidine + Phosphate | cytosol | 3.1.3.5, 3.1.3.89 | HKFHAEKI_00068 or HKFHAEKI_04239 | -
Deoxycytidine deaminase | Deoxycytidine + H2O + H+ -> Deoxyuridine + Ammonium | cytosol | 3.5.4.5 | HKFHAEKI_00172 | -
Ribonucleoside-triphosphate reductase (CTP) (flavodoxin) | CTP + Flavodoxin (reduced) - obsolete -> DCTP + Flavodoxin (oxidized) - obsolete + H2O | cytosol | - | HKFHAEKI_01705 or (HKFHAEKI_01705 and HKFHAEKI_01869) or (HKFHAEKI_01705 and HKFHAEKI_03721) or (HKFHAEKI_01705 and HKFHAEKI_01706 and HKFHAEKI_01869 and HKFHAEKI_04356) or (HKFHAEKI_01705 and HKFHAEKI_01706 and HKFHAEKI_03721 and HKFHAEKI_04356) | -
Ribonucleoside-diphosphate reductase (CDP) | CDP + Reduced thioredoxin -> DCDP + H2O + Oxidized thioredoxin | cytosol | 1.17.4.1 | HKFHAEKI_02617 or HKFHAEKI_04468 or HKFHAEKI_04637 or (HKFHAEKI_00108 and HKFHAEKI_00109) or (HKFHAEKI_04469 and HKFHAEKI_04470) or (HKFHAEKI_00108 and HKFHAEKI_00109 and HKFHAEKI_03757) or (HKFHAEKI_00108 and HKFHAEKI_00109 and HKFHAEKI_04637) | -
Ribonucleoside-diphosphate reductase (CDP) (glutaredoxin) | CDP + Glutaredoxin (reduced) -> DCDP + Glutaredoxin (oxidized) + H2O | cytosol | - | HKFHAEKI_04470 or (HKFHAEKI_01192 and HKFHAEKI_04470) or (HKFHAEKI_02290 and HKFHAEKI_04470) or (HKFHAEKI_02783 and HKFHAEKI_04470) or (HKFHAEKI_04469 and HKFHAEKI_04470) or (HKFHAEKI_01192 and HKFHAEKI_04469 and HKFHAEKI_04470) or (HKFHAEKI_02290 and HKFHAEKI_04469 and HKFHAEKI_04470) or (HKFHAEKI_02783 and HKFHAEKI_04469 and HKFHAEKI_04470) | -
Diguanylate cyclase | 2 GTP -> Cyclic diguanosine monophosphate + 2 Diphosphate | cytosol | - | HKFHAEKI_00490 or HKFHAEKI_00849 or HKFHAEKI_01532 or HKFHAEKI_01576 or HKFHAEKI_02067 or HKFHAEKI_02068 or HKFHAEKI_02364 or HKFHAEKI_02473 or HKFHAEKI_02497 or HKFHAEKI_03092 or HKFHAEKI_03303 or HKFHAEKI_03469 or HKFHAEKI_03506 or HKFHAEKI_04004 or HKFHAEKI_04557 or HKFHAEKI_04768 | -
GTP amine hydrolysis (spontaneous) | GTP + H2O + H+ -> Ammonium + XTP | cytosol | - | none (spontaneous) | -
Nucleoside triphosphate pyrophosphorylase (xtp) | H2O + XTP -> H+ + Diphosphate + Xanthosine 5'-phosphate | cytosol | 3.6.1.-, 3.6.1.66 | HKFHAEKI_01928 | -
Guanylate cyclase | GTP -> 3',5'-Cyclic GMP + Diphosphate | cytosol | 4.6.1.1, 4.6.1.2 | HKFHAEKI_01774 or HKFHAEKI_04048 or HKFHAEKI_04062 or HKFHAEKI_04557 or HKFHAEKI_04668 or HKFHAEKI_04768 | -
3',5'-cyclic-nucleotide phosphodiesterase | 3',5'-Cyclic GMP + H2O -> GMP + H+ | cytosol | 3.1.4.17, 3.1.4.35 | HKFHAEKI_00238 or HKFHAEKI_00853 or HKFHAEKI_02580 or HKFHAEKI_04128 | -
Linear diguanylate phosphodiesterase | 5-Phosphoguanylyl(3->5)guanosine + H2O -> 2 GMP + H+ | cytosol | - | HKFHAEKI_03463 | -
Nucleoside diphosphatase  GDP | GDP + H2O -> GMP + H+ + Phosphate | cytosol | 3.6.1.42, 3.6.1.5, 3.6.1.6 | HKFHAEKI_00861 or HKFHAEKI_02787 | -
Nucleoside diphosphatase  UDP | H2O + UDP -> H+ + Phosphate + UMP | cytosol | 3.1.3.2, 3.6.1.5, 3.6.1.6, 3.6.1.9 | HKFHAEKI_02787 | -
Nucleoside-diphosphate kinase (ATP:GDP) | ATP + GDP <-> ADP + GTP | cytosol | 2.7.4.6 | HKFHAEKI_02602 or HKFHAEKI_03815 | -
Nucleoside-diphosphate kinase (ATP:UDP) | ATP + UDP <-> ADP + UTP | cytosol | 2.7.4.6 | HKFHAEKI_02602 or HKFHAEKI_03815 | -
Nucleoside triphosphate pyrophosphorylase (utp) | H2O + UTP -> H+ + Diphosphate + UMP | cytosol | 3.6.1.8, 3.6.1.9 | HKFHAEKI_04044 or HKFHAEKI_04261 | -
Ribonucleoside triphosphate reductase  UTP | Reduced thioredoxin + UTP -> DUTP + H2O + Oxidized thioredoxin | cytosol | 1.17.4.2 | HKFHAEKI_04468 | -
Ribonucleoside-triphosphate reductase (UTP) (flavodoxin) | Flavodoxin (reduced) - obsolete + UTP -> DUTP + Flavodoxin (oxidized) - obsolete + H2O | cytosol | - | HKFHAEKI_01705 or (HKFHAEKI_01705 and HKFHAEKI_01869) or (HKFHAEKI_01705 and HKFHAEKI_03721) or (HKFHAEKI_01705 and HKFHAEKI_01706 and HKFHAEKI_01869 and HKFHAEKI_04356) or (HKFHAEKI_01705 and HKFHAEKI_01706 and HKFHAEKI_03721 and HKFHAEKI_04356) | -
Nicotinate-nucleotide adenylyltransferase | ATP + H+ + Nicotinate D-ribonucleotide <-> Deamino-NAD+ + Diphosphate | cytosol | 2.7.7.1, 2.7.7.18 | HKFHAEKI_03687 | -
5'-nucleotidase (XMP) | H2O + Xanthosine 5'-phosphate -> Phosphate + Xanthosine | periplasm | 3.1.3.5 | HKFHAEKI_02607 or HKFHAEKI_04135 | -
5'-nucleotidase (IMP) | H2O + IMP -> Inosine + Phosphate | periplasm | 3.1.3.5, 3.1.3.99 | HKFHAEKI_02607 or HKFHAEKI_04135 | -
5'-nucleotidase (dIMP) (periplasm) | DIMP C10H12N4O7P + H2O -> Deoxyinosine + Phosphate | periplasm | - | HKFHAEKI_02607 or HKFHAEKI_04135 | -
5'-nucleotidase (dUMP) | DUMP + H2O -> Deoxyuridine + Phosphate | periplasm | 3.1.3.5, 3.1.3.89 | HKFHAEKI_02607 or HKFHAEKI_04135 | -
5'-nucleotidase (UMP) | H2O + UMP -> Phosphate + Uridine | periplasm | 3.1.3.5 | HKFHAEKI_02495 or HKFHAEKI_02607 or HKFHAEKI_04135 | -
5'-nucleotidase (dCMP) | DCMP + H2O -> Deoxycytidine + Phosphate | periplasm | 3.1.3.5, 3.1.3.89 | HKFHAEKI_02607 or HKFHAEKI_04135 | -
5'-nucleotidase (CMP) | CMP + H2O -> Cytidine + Phosphate | cytosol | 3.1.3.5, 3.1.3.91 | HKFHAEKI_03712 or HKFHAEKI_04239 | -
Cytidine deaminase | Cytidine + H2O + H+ -> Ammonium + Uridine | cytosol | 3.5.4.5 | HKFHAEKI_00172 | -
ATP:cytidine 5'-phosphotransferase | ATP + Cytidine -> ADP + CMP + H+ | cytosol | 2.7.1.213, 2.7.1.48 | HKFHAEKI_00239 | -
Cytidine kinase (GTP) | Cytidine + GTP -> CMP + GDP + H+ | cytosol | 2.7.1.213, 2.7.1.48 | HKFHAEKI_00239 | -
5'-nucleotidase (CMP) | CMP + H2O -> Cytidine + Phosphate | periplasm | 3.1.3.5, 3.1.3.91 | HKFHAEKI_02495 or HKFHAEKI_02607 or HKFHAEKI_04135 | -
5'-nucleotidase (dTMP) | DTMP + H2O -> Phosphate + Thymidine | periplasm | 3.1.3.35, 3.1.3.5, 3.1.3.89 | HKFHAEKI_02607 or HKFHAEKI_04135 | -
5'-nucleotidase (dAMP) | DAMP + H2O -> Deoxyadenosine + Phosphate | periplasm | 3.1.3.5, 3.1.3.89 | HKFHAEKI_02607 or HKFHAEKI_04135 | -
5'-nucleotidase (AMP) | AMP + H2O -> Adenosine + Phosphate | cytosol | 3.1.3.5 | HKFHAEKI_03308 or HKFHAEKI_03712 or HKFHAEKI_04239 | -
Adenosine deaminase | Adenosine + H2O + H+ -> Inosine + Ammonium | cytosol | 3.5.4.4 | HKFHAEKI_02322 | -
Adenosine kinase | Adenosine + ATP -> ADP + AMP + H+ | cytosol | 2.7.1.20, 2.7.1.74 | HKFHAEKI_02602 | -
5'-nucleotidase (AMP) | AMP + H2O -> Adenosine + Phosphate | periplasm | 3.1.3.5 | HKFHAEKI_02495 or HKFHAEKI_02607 or HKFHAEKI_04135 | -
5'-nucleotidase (dGMP) | DGMP + H2O -> Deoxyguanosine + Phosphate | periplasm | 3.1.3.5, 3.1.3.89 | HKFHAEKI_02607 or HKFHAEKI_04135 | -
5'-nucleotidase (GMP) | GMP + H2O -> Guanosine + Phosphate | periplasm | 3.1.3.5 | HKFHAEKI_02495 or HKFHAEKI_02607 or HKFHAEKI_04135 | -
Nucleoside-triphosphatase (GTP) | GTP + H2O -> GDP + H+ + Phosphate | cytosol | 3.6.1.15, 3.6.1.5, 3.6.5.1, 3.6.5.2, 3.6.5.3, 3.6.5.4, 3.6.5.5, 3.6.5.6 | HKFHAEKI_00148 or HKFHAEKI_01611 or HKFHAEKI_01784 or HKFHAEKI_02765 or HKFHAEKI_02995 or HKFHAEKI_04220 or HKFHAEKI_04748 or (HKFHAEKI_02995 and HKFHAEKI_04305) | -
Nucleoside-triphosphatase (GTP) (periplasm) | GTP + H2O -> GDP + H+ + Phosphate | periplasm | 3.6.1.15, 3.6.1.5, 3.6.5.1, 3.6.5.2, 3.6.5.3, 3.6.5.4, 3.6.5.5, 3.6.5.6 | - | -
Nucleoside triphosphate pyrophosphorylase (gtp) | GTP + H2O -> GMP + H+ + Diphosphate | cytosol | 3.6.1.-, 3.6.1.8, 3.6.1.9 | HKFHAEKI_01440 or HKFHAEKI_04261 | -
Nucleoside triphosphate pyrophosphorylase (atp) | ATP + H2O -> AMP + H+ + Diphosphate | cytosol | 3.6.1.8, 3.6.1.9 | HKFHAEKI_01117 or HKFHAEKI_04261 | -
Nucleoside triphosphate tripolyhydrolase | GTP + H2O -> Guanosine + Inorganic triphosphate | cytosol | - | HKFHAEKI_01385 | -
Pyruvate kinase(2) | H+ + Phosphoenolpyruvate + UDP -> Pyruvate + UTP | cytosol | 2.7.1.40 | HKFHAEKI_00614 | -
Pyruvate kinase(3) | GDP + H+ + Phosphoenolpyruvate -> GTP + Pyruvate | cytosol | 2.7.1.40 | HKFHAEKI_00614 | -
Ribonucleoside-diphosphate reductase (ADP) | ADP + Reduced thioredoxin -> DADP + H2O + Oxidized thioredoxin | cytosol | 1.17.4.1 | HKFHAEKI_02617 or HKFHAEKI_04468 or HKFHAEKI_04637 or (HKFHAEKI_00108 and HKFHAEKI_00109) or (HKFHAEKI_04469 and HKFHAEKI_04470) or (HKFHAEKI_00108 and HKFHAEKI_00109 and HKFHAEKI_03757) or (HKFHAEKI_00108 and HKFHAEKI_00109 and HKFHAEKI_04637) | -
Deoxyadenylate kinase | ATP + DAMP <-> ADP + DADP | cytosol | 2.7.4.11, 2.7.4.13, 2.7.4.3 | HKFHAEKI_02602 | -
Nucleoside-diphosphate kinase (ATP:dADP) | ATP + DADP <-> ADP + DATP | cytosol | 2.7.4.6 | HKFHAEKI_02602 or HKFHAEKI_03815 | -
DATP amine hydrolysis (spontaneous) | DATP + H2O + H+ -> DITP(4-) + Ammonium | cytosol | - | none (spontaneous) | -
Nucleoside-triphosphatase (dITP) | DITP(4-) + H2O -> DIDP; 2'-deoxyinosine-5'-diphosphate(3-) + H+ + Phosphate | cytosol | - | HKFHAEKI_01539 | -
Nucleoside triphosphate pyrophosphorylase (ditp) | DITP(4-) + H2O -> DIMP C10H12N4O7P + H+ + Diphosphate | cytosol | 3.6.1.-, 3.6.1.66 | HKFHAEKI_01928 | -
5'-nucleotidase (dIMP) | DIMP C10H12N4O7P + H2O -> Deoxyinosine + Phosphate | cytosol | - | HKFHAEKI_00068 or HKFHAEKI_03308 or HKFHAEKI_04239 | -
Nucleoside triphosphate pyrophosphorylase (datp) | DATP + H2O -> DAMP + H+ + Diphosphate | cytosol | 3.6.1.19, 3.6.1.9 | HKFHAEKI_00604 or HKFHAEKI_04261 | -
5'-nucleotidase (dAMP) | DAMP + H2O -> Deoxyadenosine + Phosphate | cytosol | 3.1.3.5, 3.1.3.89 | HKFHAEKI_00068 or HKFHAEKI_04239 | -
Deoxyadenosine deaminase | Deoxyadenosine + H2O + H+ -> Deoxyinosine + Ammonium | cytosol | 3.5.4.4 | HKFHAEKI_02322 | -
Ribonucleoside-diphosphate reductase (ADP) (glutaredoxin) | ADP + Glutaredoxin (reduced) -> DADP + Glutaredoxin (oxidized) + H2O | cytosol | - | HKFHAEKI_04470 or (HKFHAEKI_01192 and HKFHAEKI_04470) or (HKFHAEKI_02290 and HKFHAEKI_04470) or (HKFHAEKI_02783 and HKFHAEKI_04470) or (HKFHAEKI_04469 and HKFHAEKI_04470) or (HKFHAEKI_01192 and HKFHAEKI_04469 and HKFHAEKI_04470) or (HKFHAEKI_02290 and HKFHAEKI_04469 and HKFHAEKI_04470) or (HKFHAEKI_02783 and HKFHAEKI_04469 and HKFHAEKI_04470) | -
Ribonucleoside-diphosphate reductase (GDP) | GDP + Reduced thioredoxin -> DGDP + H2O + Oxidized thioredoxin | cytosol | 1.17.4.1 | HKFHAEKI_02617 or HKFHAEKI_04468 or HKFHAEKI_04637 or (HKFHAEKI_00108 and HKFHAEKI_00109) or (HKFHAEKI_04469 and HKFHAEKI_04470) or (HKFHAEKI_00108 and HKFHAEKI_00109 and HKFHAEKI_03757) or (HKFHAEKI_00108 and HKFHAEKI_00109 and HKFHAEKI_04637) | -
Deoxyguanylate kinase (dGMP:ATP) | ATP + DGMP <-> ADP + DGDP | cytosol | 2.7.4.12, 2.7.4.13, 2.7.4.8 | HKFHAEKI_02818 | -
Nucleoside-diphosphate kinase (ATP:dGDP) | ATP + DGDP <-> ADP + DGTP | cytosol | 2.7.4.6 | HKFHAEKI_02602 or HKFHAEKI_03815 | -
Nucleoside triphosphate pyrophosphorylase (dgtp) | DGTP + H2O -> DGMP + H+ + Diphosphate | cytosol | 3.6.1.-, 3.6.1.19, 3.6.1.9 | HKFHAEKI_01440 or HKFHAEKI_04261 | -
5'-nucleotidase (dGMP) | DGMP + H2O -> Deoxyguanosine + Phosphate | cytosol | 3.1.3.5, 3.1.3.89 | HKFHAEKI_00068 or HKFHAEKI_03308 or HKFHAEKI_04239 | -
Nucleoside triphosphate tripolyhydrolase | DGTP + H2O -> Deoxyguanosine + Inorganic triphosphate | cytosol | 3.1.5.1 | HKFHAEKI_01385 | -
Ribonucleoside-diphosphate reductase (GDP) (glutaredoxin) | GDP + Glutaredoxin (reduced) -> DGDP + Glutaredoxin (oxidized) + H2O | cytosol | - | HKFHAEKI_04470 or (HKFHAEKI_01192 and HKFHAEKI_04470) or (HKFHAEKI_02290 and HKFHAEKI_04470) or (HKFHAEKI_02783 and HKFHAEKI_04470) or (HKFHAEKI_04469 and HKFHAEKI_04470) or (HKFHAEKI_01192 and HKFHAEKI_04469 and HKFHAEKI_04470) or (HKFHAEKI_02290 and HKFHAEKI_04469 and HKFHAEKI_04470) or (HKFHAEKI_02783 and HKFHAEKI_04469 and HKFHAEKI_04470) | -
Ribonucleoside-diphosphate reductase (UDP) | Reduced thioredoxin + UDP -> DUDP + H2O + Oxidized thioredoxin | cytosol | 1.17.4.1 | HKFHAEKI_02617 or HKFHAEKI_04468 or HKFHAEKI_04637 or (HKFHAEKI_00108 and HKFHAEKI_00109) or (HKFHAEKI_04469 and HKFHAEKI_04470) or (HKFHAEKI_00108 and HKFHAEKI_00109 and HKFHAEKI_03757) or (HKFHAEKI_00108 and HKFHAEKI_00109 and HKFHAEKI_04637) | -
Ribonucleoside-diphosphate reductase (UDP) (glutaredoxin) | Glutaredoxin (reduced) + UDP -> DUDP + Glutaredoxin (oxidized) + H2O | cytosol | - | HKFHAEKI_04470 or (HKFHAEKI_01192 and HKFHAEKI_04470) or (HKFHAEKI_02290 and HKFHAEKI_04470) or (HKFHAEKI_02783 and HKFHAEKI_04470) or (HKFHAEKI_04469 and HKFHAEKI_04470) or (HKFHAEKI_01192 and HKFHAEKI_04469 and HKFHAEKI_04470) or (HKFHAEKI_02290 and HKFHAEKI_04469 and HKFHAEKI_04470) or (HKFHAEKI_02783 and HKFHAEKI_04469 and HKFHAEKI_04470) | -
Ribonucleoside triphosphate reductase  ATP | ATP + Reduced thioredoxin -> DATP + H2O + Oxidized thioredoxin | cytosol | 1.17.4.2 | HKFHAEKI_04468 | -
Ribonucleoside-triphosphate reductase (ATP) (flavodoxin) | ATP + Flavodoxin (reduced) - obsolete -> DATP + Flavodoxin (oxidized) - obsolete + H2O | cytosol | - | HKFHAEKI_01705 or (HKFHAEKI_01705 and HKFHAEKI_01869) or (HKFHAEKI_01705 and HKFHAEKI_03721) or (HKFHAEKI_01705 and HKFHAEKI_01706 and HKFHAEKI_01869 and HKFHAEKI_04356) or (HKFHAEKI_01705 and HKFHAEKI_01706 and HKFHAEKI_03721 and HKFHAEKI_04356) | -
Ribonucleoside triphosphate reductase  GTP | GTP + Reduced thioredoxin -> DGTP + H2O + Oxidized thioredoxin | cytosol | 1.17.4.2 | HKFHAEKI_04468 | -
Ribonucleoside-triphosphate reductase (GTP) (flavodoxin) | Flavodoxin (reduced) - obsolete + GTP -> DGTP + Flavodoxin (oxidized) - obsolete + H2O | cytosol | - | HKFHAEKI_01705 or (HKFHAEKI_01705 and HKFHAEKI_01869) or (HKFHAEKI_01705 and HKFHAEKI_03721) or (HKFHAEKI_01705 and HKFHAEKI_01706 and HKFHAEKI_01869 and HKFHAEKI_04356) or (HKFHAEKI_01705 and HKFHAEKI_01706 and HKFHAEKI_03721 and HKFHAEKI_04356) | -

Genes: HKFHAEKI_01746, HKFHAEKI_00983, HKFHAEKI_02495, HKFHAEKI_04239, HKFHAEKI_02322, HKFHAEKI_00203, HKFHAEKI_02602, HKFHAEKI_01774, HKFHAEKI_02008, HKFHAEKI_03577, HKFHAEKI_04614, HKFHAEKI_01997, HKFHAEKI_03310, HKFHAEKI_02596, HKFHAEKI_00398, HKFHAEKI_00633, HKFHAEKI_01492, HKFHAEKI_01864, HKFHAEKI_02787, HKFHAEKI_03327, HKFHAEKI_03781, HKFHAEKI_04452, HKFHAEKI_00172, HKFHAEKI_00239, HKFHAEKI_01113, HKFHAEKI_00240, HKFHAEKI_02818, HKFHAEKI_00490, HKFHAEKI_00849, HKFHAEKI_01532, HKFHAEKI_01576, HKFHAEKI_02067, HKFHAEKI_02068, HKFHAEKI_02364, HKFHAEKI_02473, HKFHAEKI_02497, HKFHAEKI_03092, HKFHAEKI_03303, HKFHAEKI_03469, HKFHAEKI_03506, HKFHAEKI_04004, HKFHAEKI_04557, HKFHAEKI_04768, HKFHAEKI_00897, HKFHAEKI_03369, HKFHAEKI_01557, HKFHAEKI_01559, HKFHAEKI_02811, HKFHAEKI_04439, HKFHAEKI_02604, HKFHAEKI_04048, HKFHAEKI_04062, HKFHAEKI_04668, HKFHAEKI_01022, HKFHAEKI_01648, HKFHAEKI_01412, HKFHAEKI_02446, HKFHAEKI_03463, HKFHAEKI_00861, HKFHAEKI_03815, HKFHAEKI_03687, HKFHAEKI_00068, HKFHAEKI_01568, HKFHAEKI_02607, HKFHAEKI_04135, HKFHAEKI_03308, HKFHAEKI_03712, HKFHAEKI_01539, HKFHAEKI_04748, HKFHAEKI_00148, HKFHAEKI_01611, HKFHAEKI_01784, HKFHAEKI_02765, HKFHAEKI_02995, HKFHAEKI_04220, HKFHAEKI_04305, HKFHAEKI_02814, HKFHAEKI_01440, HKFHAEKI_04261, HKFHAEKI_01928, HKFHAEKI_02159, HKFHAEKI_00604, HKFHAEKI_01117, HKFHAEKI_04044, HKFHAEKI_01385, HKFHAEKI_01995, HKFHAEKI_03597, HKFHAEKI_04128, HKFHAEKI_00238, HKFHAEKI_00853, HKFHAEKI_02580, HKFHAEKI_00982, HKFHAEKI_03909, HKFHAEKI_00614, HKFHAEKI_04594, HKFHAEKI_00985, HKFHAEKI_00980, HKFHAEKI_02617, HKFHAEKI_04468, HKFHAEKI_04637, HKFHAEKI_00108, HKFHAEKI_00109, HKFHAEKI_04469, HKFHAEKI_04470, HKFHAEKI_03757, HKFHAEKI_01192, HKFHAEKI_02290, HKFHAEKI_02783, HKFHAEKI_01705, HKFHAEKI_01869, HKFHAEKI_03721, HKFHAEKI_01706, HKFHAEKI_04356, HKFHAEKI_01804, HKFHAEKI_01374, HKFHAEKI_03857, HKFHAEKI_00981, HKFHAEKI_01027